Peroxisome - Sphingobacterium sp. CZ-2
KEGG pathway sphz04146
Organism: Sphingobacterium sp. CZ-2 (Prokaryotes > Bacteria > Bacteroidota > Sphingobacterium)
Derived from the reference map by orthology, which does not show that the pathway is active here.
Class: Cellular Processes > Transport and catabolism

## Genes
  E3D81_11455: long-chain fatty acid--CoA ligase [K01897; EC 6.2.1.3]
  E3D81_12280: long-chain fatty acid--CoA ligase [K01897; EC 6.2.1.3]
  E3D81_04215: NADP-dependent isocitrate dehydrogenase [K00031; EC 1.1.1.42]
  E3D81_04870: NADP-dependent isocitrate dehydrogenase [K00031; EC 1.1.1.42]
  E3D81_00025: hydroxymethylglutaryl-CoA lyase [K01640; EC 4.1.3.4]
  E3D81_13975: catalase [K03781; EC 1.11.1.6]
  E3D81_02465: superoxide dismutase [K04564; EC 1.15.1.1]
